# Cell cycle - Caulobacter - Wolbachia endosymbiont of Oryzaephilus surinamensis
KEGG pathway ssiv04112
Organism: Wolbachia endosymbiont of Oryzaephilus surinamensis (Prokaryotes > Bacteria > Alphaproteobacteria > Wolbachia)
Derived from the reference map by orthology, which does not show that the pathway is active here.
Class: Cellular Processes > Cell growth and death

[Interactions and regulation (reference wiring, genes placed by orthology)]
MJ631_07300 [pleC] activates MJ631_01475 [pleD] by phosphorylation.
dnaA induces expression of MJ631_03335 [dnaB].

[Genes]
lon (MJ631_07845): endopeptidase La [K01338; EC 3.4.21.53]
clpP (MJ631_07855): ATP-dependent Clp endopeptidase proteolytic subunit ClpP [K01358; EC 3.4.21.92]
dnaA (MJ631_01965): chromosomal replication initiator protein DnaA [K02313]
MJ631_03335: replicative DNA helicase [K02314; EC 5.6.2.3]
MJ631_01475: PleD family two-component system response regulator [K02488; EC 2.7.7.65]
MJ631_05520: UDP-N-acetylglucosamine--N-acetylmuramyl-(pentapeptide) pyrophosphoryl-undecaprenol N-acetylglucosamine transferase [K02563; EC 2.4.1.227]
ftsZ (MJ631_07140): cell division protein FtsZ [K03531]
clpX (MJ631_07850): ATP-dependent Clp protease ATP-binding subunit ClpX [K03544]
MJ631_01860: FtsQ-type POTRA domain-containing protein [K03589]
ftsA (MJ631_05090): cell division protein FtsA [K03590]
MJ631_07300: ATP-binding protein [K07716; EC 2.7.13.3]
rseP (MJ631_04835): RIP metalloprotease RseP [K11749; EC 3.4.24.-]
